One subsystem of AGORA2 Escherichia coli KTE207, a genome-scale metabolic model of Escherichia coli KTE207, version 2.01: 6 reactions and 2 genes.

reaction | equation | compartment | EC | gene rule | PMID
7-alpha-hydroxysteroid dehydrogenase | Cholate + Nicotinamide adenine dinucleotide ⇌ 3alpha,12alpha-Dihydroxy-7-oxo-5beta-cholanate + proton + Nicotinamide adenine dinucleotide - reduced | cytosol | - | - | -
7-alpha hydroxysteroid dehydrogenase, NAD+ dependent, cholate specific, periplasmatic | Cholate [periplasm] + Nicotinamide adenine dinucleotide [cytosol] ⇌ 3alpha,12alpha-Dihydroxy-7-oxo-5beta-cholanate [periplasm] + proton [cytosol] + Nicotinamide adenine dinucleotide - reduced [cytosol] | several | - | - | -
7-alpha hydroxysteroid dehydrogenase, NAD+ dependent, chenodeoxycholate specific, periplasmatic | chenodeoxycholate [periplasm] + Nicotinamide adenine dinucleotide [cytosol] ⇌ 7-Dehydrochenodeoxycholate [periplasm] + proton [cytosol] + Nicotinamide adenine dinucleotide - reduced [cytosol] | several | - | - | -
Glycodeoxycholate hydrolysis by bile salt hydrolase (EC 3.5.1.24), periplasmatic | Glycodeoxycholic Acid + Water → deoxycholic acid + Glycine + proton | periplasm | - | - | -
rxn03289 | 3alpha,7alpha,12alpha,24-Tetrahydroxy-5beta-cholestanoyl-CoA + Nicotinamide adenine dinucleotide ⇌ 3alpha,7alpha,12alpha-trihydroxy-24-oxo-5beta-cholestan-26-oyl-CoA(4-) + proton + Nicotinamide adenine dinucleotide - reduced | cytosol | - | A15O_RS07880 or A15O_RS00030 | -
Taurodeoxycholate hydrolysis by bile salt hydrolase (EC 3.5.1.24), periplasmatic | Water + Taurodeoxycholic acid → deoxycholic acid + Taurine | periplasm | - | - | -

Genes: A15O_RS07880, A15O_RS00030

Subsystem: Bile acid metabolism